Reactions with no subsystem in Clostridium celatum
Subsystem of 36834.9 (emmamglass/ProbioticsAndWomensHealth), a genome-scale metabolic model of Clostridium celatum. It holds 102 reactions and 153 genes.
Identifiers like ccb:Clocel_0798 are KEGG genes, often of other species, which seem to stand in for this genome's matching genes.

1. N-Acetylmuramoyl-Ala amidohydrolase, EC 3.5.1.28
   N-Acetylmuramoyl-Ala + H2O <-> N-Acetyl-D-muramoate + L-Alanine  (cytosol)
   Genes: ccb:Clocel_0798 or cia:BEN51_01450 or cia:BEN51_06925 or tje:TJEJU_1010 or ccb:Clocel_1232 or csep:CP523_05010 or cchv:BTM20_02920 or cdj:BFC22_03470 or ccb:Clocel_3523 or roc:HF520_11085 or aur:HMPREF9243_1865 or cia:BEN51_01400 or pms:KNP414_01230 or bca:BCE_3666 or tep:TepRe1_2403 or bsun:A4G13_05035 or gte:GTCCBUS3UF5_3280 or btf:YBT020_06015 or bwd:CT694_19335 or cpo:COPRO5265_1143 or gtn:GTNG_2805 or cbut:ATN24_16165 or cbol:CGC65_22710 or cno:NT01CX_2157 or roc:HF520_02550 or csep:CP523_11625

2. (R)-3-Amino-2-Methylpropionate--Pyruvate Aminotransferase, EC 2.6.1.40
   D-3-Amino-isobutanoate + Pyruvate <-> L-Alanine + (2S)-2-methyl-3-oxopropanoate  (cytosol)
   Genes: tsg:HLK68_00345

3. Protein biosynthesis
   0.05 L-Tryptophan + 0.5 L-Alanine + 0.25 L-Arginine + 0.5 L-Asparagine + 0.5 L-Aspartate + 0.05 L-Cysteine + 0.25 L-Glutamine + 0.5 L-Glutamate + 0.5 Glycine + 0.05 L-Histidine + 0.5 L-Isoleucine + 0.5 L-Leucine + 0.5 L-Lysine + 0.25 L-Methionine + 0.5 L-Phenylalanine + 0.25 L-Proline + 0.5 L-Serine + 0.5 L-Threonine + 0.25 L-Tyrosine + 0.5 L-Valine + H2O + 20 ATP -> Protein biosynthesis + 20 ADP + 20 Phosphate  (cytosol)

4. Biomass Reaction
   0.4 Protein biosynthesis + 0.15 RNA transcription + 0.05 DNA replication + 0.05 Lipid + 0.2 Cell Wall polymer + 0.2 Cofactor Pool + 20 H2O + 20 ATP -> Biomass + 20 ADP + 20 Phosphate  (cytosol)

5. Diphthine:ammonia ligase (ADP-forming), EC 6.3.1.14, 6.3.2.22
   Diphthine + ATP + NH3 <-> Diphthamide + ADP + Phosphate + H+  (cytosol)
   Genes: csep:CP523_12995

6. Acylphosphatase, EC 3.6.1.7
   1,3-Bisphospho-D-glycerate + H2O -> 3-Phosphoglycerate + Phosphate + H+  (cytosol)
   Genes: cchv:BTM20_05550 or pecq:AD017_30410

7. (S)-2-Acetolactate pyruvate-lyase (carboxylating), EC 2.2.1.6
   2-Hydroxyethyl-ThPP + Pyruvate <-> TPP + (2S)-2-hydroxy-2-methyl-3-oxobutanoate  (cytosol)
   Genes: cia:BEN51_01520 or cbe:Cbei_0212

8. (S)-2-Aceto-2-hydroxybutanoate pyruvate-lyase (carboxylating), EC 2.2.1.6
   2-Oxobutyrate + 2-Hydroxyethyl-ThPP <-> 2-Aceto-2-hydroxybutanoate + TPP  (cytosol)
   Genes: cia:BEN51_01520 or cbe:Cbei_0212

9. 2-Acetolactate pyruvate-lyase (carboxylating), EC 2.2.1.6
   Pyruvate + 2-Hydroxyethyl-ThPP <-> TPP + ALCTT  (cytosol)
   Genes: cia:BEN51_01520 or cbe:Cbei_0212

10. (FeFe)-hydrogenase, EC 1.12.7.2, 1.12.99.-
   2 Reducedferredoxin + 2 H+ <-> 2 Oxidizedferredoxin + H2  (cytosol)
   Genes: nth:Nther_0884 or ths:TES1_1455 or emi:Emin_1130 or ctc:CTC_02417 or vai:BU251_04515 or tsi:TSIB_1285 or cpo:COPRO5265_0922

11. Hydrogen-sulfide:ferredoxin oxidoreductase, EC 1.8.7.1
   7 H+ + Selenite + 6 Reducedferredoxin <-> 3 H2O + Selenide + 6 Oxidizedferredoxin  (cytosol)
   Genes: cchv:BTM20_05360

12. Zeta Carotene Hydrogen Donor Oxygen Oxidoreductase
   Neurosporene + H2 -> zeta-Carotene  (cytosol)
   Genes: cbk:CLL_A1832 or marf:CJ739_2848

13. rxn41598_c, EC 1.18.6.2
   12 Reduced-ferredoxins + 40 H2O + 40 ATP + N2 <-> 12 Oxidized-ferredoxins + 40 ADP + 40 Phosphate + 2 NH3 + 26 H+ + 3 H2  (cytosol)

14. RXN-11289
   Isopentenyldiphosphate + DMAPP + H2 <-> neryl diphosphate + PPi + 4 H+  (cytosol)

15. RXN-11280
   neryl diphosphate + 3 H+ <-> neryl cation + PPi  (cytosol)

16. RXN-11281
   neryl cation <-> alpha-terpinyl cation + H2  (cytosol)

17. 1,2-Dihydroxy-1,2-dihydrophenylacetyl-CoA Hydratase/Isomerase/Ketothiolase complex
   1,2-Dihydroxy-1,2-dihydrophenylacetyl-CoA + 2 H2O + CoA <-> Acetyl-CoA + H+ + (3S)-3-Hydroxyadipyl-CoA + H2  (cytosol)

18. Acetyl-Coa Carboxylase (Biotin-Dependent), EC 6.4.1.2
   Carboxybiotin-carboxyl-carrier protein + Acetyl-CoA <-> Malonyl-CoA + Holo-[carboxylase]  (cytosol)
   Genes: cia:BEN51_08915 or cia:BEN51_08920

19. B-Ketoacyl Synthetase (Palmitate, N-C16:0)
   14 NADPH + Acetyl-CoA + 20 H+ + 7 Malonyl-CoA -> 6 H2O + 14 NADP + 8 CoA + 7 CO2 + Palmitate  (cytosol)

20. Phospholipase A1 (phosphatidate, n-C16:0) (periplasm), EC 3.1.1.32
   H2O + 1,2-dihexadecanoyl-sn-glycerol 3-phosphate <-> 2-hexadecanoyl-sn-glycerol 3-phosphate + H+ + Palmitate  (cytosol)

21. Lysophospholipase L2 (2-acylglycerophosphotidate, n-C16:0), EC 3.1.1.5
   H2O + 2-hexadecanoyl-sn-glycerol 3-phosphate <-> 2 H+ + Glycerol-3-phosphate + Palmitate  (cytosol)

22. glycerol-3-phosphate acyltransferase (C14:0), EC 2.3.1.15
   Glycerol-3-phosphate + Myristoyl-ACP <-> 1-tetradecanoyl-sn-glycerol 3-phosphate + ACP  (cytosol)

23. 1-tetradecanoyl-sn-glycerol 3-phosphate O-acyltransferase (n-C14:0), EC 2.3.1.51
   1-tetradecanoyl-sn-glycerol 3-phosphate + H+ + Myristoyl-ACP <-> 1,2-ditetradecanoyl-sn-glycerol 3-phosphate + ACP  (cytosol)

24. CDP-diacylglycerol synthetase (n-C14:0), EC 2.7.7.41
   1,2-ditetradecanoyl-sn-glycerol 3-phosphate + CTP <-> CDP-1,2-ditetradecanoylglycerol + PPi + H+  (cytosol)

25. Phosphatidylglycerol synthase (n-C14:0), EC 2.7.8.5
   Glycerol-3-phosphate + CDP-1,2-ditetradecanoylglycerol <-> CMP + Phosphatidylglycerophosphate ditetradecanoyl  (cytosol)

26. Lipid composition
   0.005 Phosphatidylglycerophosphate ditetradecanoyl + 0.005 Phosphatidylglycerophosphate dihexadecanoyl + 0.005 Phosphatidylglycerol dioctadecanoyl + 0.005 Diglucosyl-1,2 dipalmitoylglycerol + 0.005 Diglucosyl-1,2 dimyristoylglycerol + 0.005 Monoglucosyl-1,2 dipalmitoylglycerol + 0.005 Monoglucosyl-1,2 dimyristoylglycerol -> Lipid  (cytosol)

27. diacylglycerol kinase (n-C14:0), EC 2.7.1.107
   ATP + 1,2-Diacyl-sn-glycerol ditetradecanoyl <-> ADP + 1,2-ditetradecanoyl-sn-glycerol 3-phosphate  (cytosol)

28. Lysophospholipase L1 (2-acylglycerophosphotidate, n-C18:0) (periplasm), EC 3.1.1.5
   H2O + 1-octadecanoyl-sn-glycerol 3-phosphate <-> H+ + Glycerol-3-phosphate + ocdca  (cytosol)

29. Phosphatidylglycerol synthase (n-C16:0), EC 2.7.8.5
   Glycerol-3-phosphate + CDP-1,2-dihexadecanoylglycerol <-> CMP + Phosphatidylglycerophosphate dihexadecanoyl  (cytosol)

30. Phospholipase A2 (phosphatidate, n-C18:0) (periplasm), EC 3.1.1.4
   1,2-dioctadecanoyl-sn-glycerol 3-phosphate + H2O <-> ocdca + 1-octadecanoyl-sn-glycerol 3-phosphate + 2 H+  (cytosol)

31. B-Ketoacyl Synthetase (Octadecanoate)
   16 NADPH + Acetyl-CoA + 23 H+ + 8 Malonyl-CoA -> 7 H2O + 16 NADP + 9 CoA + 8 CO2 + ocdca  (cytosol)

32. biotin carboxylase, EC 6.3.4.14
   ATP + H2CO3 + Holo-[carboxylase] <-> ADP + Phosphate + H+ + Carboxybiotin-carboxyl-carrier protein  (cytosol)
   Genes: cia:BEN51_08925

33. acetyl-CoA:phosphinothricin N-acetyltransferase, EC 2.3.1.183
   L-2-Amino-4-(hydroxymethylphosphinyl)butanoate + Acetyl-CoA <-> N-Acetylphinothricin + CoA + H+  (cytosol)
   Genes: mmw:Mmwyl1_0488

34. Cofactor Pool
   0.005 Mn2+ + 0.005 Na+ + 0.005 Ca2+ + 0.005 K+ + 0.005 BIOT + 0.005 PAN + 0.005 Pyridoxol + 0.005 Folate + 0.005 Nicotinamide + 0.005 ABEE + 0.005 Riboflavin + 0.005 Thiamin + 0.005 Co2+ + 0.005 Mg + 0.005 Fe2+ + 0.005 Cl- + 0.005 Acetyl-CoA + 0.0005 CoA + 0.0005 FAD + 0.005 NAD + 0.005 NADH + 0.005 NADP + 0.005 NADPH + 0.005 ATP + 0.005 ADP + 0.5 Phosphate + 0.005 PPi + 0.005 GTP + 0.005 GDP -> Cofactor Pool  (cytosol)

35. Fatty acid oxidation (octadecanoate)
   8 NADH + PPi + AMP + 9 Acetyl-CoA + 9 H+ + 8 FADH2 -> 8 H2O + ATP + 8 NAD + 9 CoA + 8 FAD + ocdca  (cytosol)

36. Fatty acid oxidation (Dodecanoate, Lauric Acid, C12:0)
   5 NADH + PPi + AMP + 6 Acetyl-CoA + 6 H+ + 5 FADH2 -> 5 H2O + ATP + 5 NAD + 6 CoA + 5 FAD + ddca  (cytosol)

37. Fatty acid oxidation (n-C16:0)
   7 NADH + PPi + AMP + 8 Acetyl-CoA + 8 H+ + 7 FADH2 -> 7 H2O + ATP + 7 NAD + 8 CoA + 7 FAD + Palmitate  (cytosol)

38. Phenylacetyl-CoA oxygenase/reductase
   O2 + Phenylacetyl-CoA + H2 <-> 1,2-Dihydroxy-1,2-dihydrophenylacetyl-CoA  (cytosol)

39. RXN-11287
   alpha-terpinyl cation <-> H+ + (-)-beta-Phellandrene  (cytosol)

40. Pled, EC 2.7.7.65
   2 GTP <-> cdiGMP + 2 PPi + 2 H+  (cytosol)
   Genes: paej:H70737_20530 or thz:CELL2_04050 or tjr:TherJR_1765 or mbak:MSBR3_0584 or nap:C3L23_00405 or nap:C3L23_05350 or cpro:CPRO_18160 or mev:Metev_1159 or psuu:Psuf_074940 or caby:Cabys_1654 or kst:KSMBR1_1896 or mhor:MSHOH_2111 or neo:CYG48_04590 or pcm:AY601_2202 or sur:STAUR_2299 or cazo:G3A45_04400 or gba:J421_2715

41. Phosphodiesterase (Misleading), EC 3.1.4.52
   H2O + cdiGMP <-> 5'-Phosphoguanylyl(3'->5')guanosine + H+  (cytosol)
   Genes: esc:Entcl_0775

42. Hydrogen Sulfide Nadp Oxidoreductase
   H2S + 3 H2O + NADP <-> NADPH + 5 H+ + Sulfite  (cytosol)
   Genes: roc:HF520_09145 or rpc:RPC_0660 or csep:CP523_03225 or csep:CP523_03215 or cchv:BTM20_04465 or psor:RSJ16_13100 or psor:RSJ16_13110

43. O3-Acetyl-L-serine acetate-lyase (adding hydrogen sulfide), EC 2.5.1.47, 2.5.1.49
   H2S2O3 + O-Acetyl-L-serine + trdrd <-> trdox + Acetate + H+ + Sulfite + L-Cysteine  (cytosol)
   Genes: pfla:Pflav_073950 or cia:BEN51_01740 or cbt:CLH_1484 or cchv:BTM20_11450

44. Citrate Oxaloacetate-Lyase (Forming Acetate From The Pro-S Carboxymethyl Group Of Citrate), EC 4.1.3.6
   Citrate <-> Acetate + Oxaloacetate  (cytosol)
   Genes: shj:SHELI_v1c10390

45. 3'(2'),5'-BISPHOSPHATE-NUCLEOTIDASE-RXN, EC 3.1.3.7
   Adenosine 3-5-bisphosphate + H2O -> Phosphate + AMP  (cytosol)
   Genes: spsy:AZE41_07670 or csep:CP523_02790 or ain:Acin_0341 or cchv:BTM20_09610 or csr:Cspa_c23210 or kst:KSMBR1_2007 or dal:Dalk_2742 or cpas:Clopa_3767 or cbe:Cbei_4470 or cchv:BTM20_06875 or epo:Epro_0792

46. Atp:L-Selenomethione S-Adenosyltransferase, EC 2.5.1.6
   Selenomethionine + H2O + ATP <-> Se-Adenosylselenomethionine + Phosphate + PPi + H+  (cytosol)
   Genes: csep:CP523_10275

47. NADH:(quinone-acceptor) oxidoreductase, EC 1.6.5.2
   Vitamin K + NADH + H+ <-> Reduced Vitamin K + NAD  (cytosol)
   Genes: dwd:DSCW_49790 or mhi:Mhar_2273

48. 2-dehydro-L-idonate:NADP+ 5-oxidoreductase, EC 1.1.1.274
   2-Dehydro-D-galactonate + NADP <-> 2,5-diketo-D-gluconate + NADPH + H+  (cytosol)
   Genes: puf:UFO1_0743 or cjt:EG359_19780

49. CTP:tRNA cytidylyltransferase, EC 2.7.7.72
   tRNA with a 3' cytidine + CTP <-> tRNA with a 3' CC + PPi + H+  (cytosol)
   Genes: dai:Desaci_0447 or cchv:BTM20_00170

50. ATP:tRNA adenylyltransferase, EC 2.7.7.72
   tRNA with a 3' CC + ATP <-> tRNA with a 3' CCA end + PPi + H+  (cytosol)
   Genes: dai:Desaci_0447 or cchv:BTM20_00170

51. 6-Phospho-Beta-D-Glucosyl-(1->4)-D-Glucose 6-Phosphoglucohydrolase, EC 3.2.1.86
   cellobiose 6-phoshate + H2O <-> beta-D-Glucose + beta-D-Glucose 6-phosphate  (cytosol)
   Genes: pdh:B9T62_02495 or cbv:U729_2122 or cia:BEN51_02570 or cdy:F3K33_16460 or psor:RSJ16_02715 or bht:DIC78_10870 or cbv:U729_2153

52. [enzyme]-S-sulfanylcysteine:tRNA-uridine sulfurtransferase(ATP-hydrolysing), EC 2.8.1.4
   tRNA uridine + C15812 + ATP <-> tRNA containing s2U + C15811 + PPi + AMP  (cytosol)
   Genes: csep:CP523_10070 or ctae:BGI42_05335 or rxy:Rxyl_1354

53. Cyanoglycoside glucohydrolase, EC 3.2.1.21
   Cyanoglycoside + H2O <-> Cyanohydrin + D-Glucose  (cytosol)
   Genes: noa:BKM31_32915 or drc:G0Q07_01965

54. B-Galactosidase, EC 3.2.1.108, 3.2.1.23
   Galactose + D-Glucose -> LACT + H2O  (cytosol)
   Genes: ceu:A7L45_09335 or bcac:CGC64_06895 or ntr:B0W44_10690 or csep:CP523_04000 or cchv:BTM20_11375 or csep:CP523_12500 or tep:TepRe1_0750

55. Melibiose Galactohydrolase (Glc-A)
   H2O + Melibiose <-> Galactose + ALPHA-D-GLUCOSE  (cytosol)
   Genes: cbut:ATN24_15375

56. 3-Methyl-2-Oxobutanoate:Lipoamide Oxidoreductase(Decarboxylating And Acceptor-2-Methylpropanoylating), EC 1.2.4.4
   Lipoamide + H+ + 3-Methyl-2-oxobutanoate -> S-(2-Methylpropionyl)-dihydrolipoamide + CO2  (cytosol)
   Genes: vbs:EGM51_15505

57. 2-oxoisovalerate dehydrogenase, putative / 3-methyl-2-oxobutanoate dehydrogenase, putative / branched-chain alpha-keto acid dehydrogenase E1 alpha subunit, putative, EC 1.2.4.4
   2-Oxo-3-methylvalerate + H+ + Lipoamide <-> S-(2-Methylbutanoyl)-dihydrolipoamide + CO2  (cytosol)
   Genes: vbs:EGM51_15505

58. tRNA-guanine:queuine tRNA-ribosyltransferase, EC 2.4.2.29
   Base Q + tRNA guanine <-> tRNA queuine + Guanine  (cytosol)
   Genes: psf:PSE_3210 or cia:BEN51_03375

59. dTDPglucose 4-epimerase, EC 5.1.3.2
   dTDPglucose <-> dTDP-galactose  (cytosol)
   Genes: cchv:BTM20_03625

60. Nicotinate Nucleotide Pyrophosphate Phosphoribosyltransferase Carboxylating
   3 Quinolinate + H+ + 5 PRPP -> 13 CO + 6 PPi + 3 Nicotinate ribonucleotide  (cytosol)
   Genes: cpat:CLPA_c02340

61. ATP:N-acetyl-D-hexosamine 1-phosphotransferase, EC 2.7.1.162
   N-Acetyl-D-hexosamine + ATP <-> 2-acetamido-2-deoxy-1-O-phosphonato-alpha-D-glucopyranose + ADP + H+  (cytosol)
   Genes: bbf:BBB_0978

62. ATP:N-acetyl-D-glucosamine 1-phosphotransferase, EC 2.7.1.162
   ATP + N-Acetyl-beta-D-glucosamine <-> ADP + H+ + 2-acetamido-2-deoxy-1-O-phosphonato-alpha-D-glucopyranose  (cytosol)
   Genes: labp:FJ695_01545 or mro:MROS_1678

63. (5-L-Glutamyl)-Peptide:Se-Methylselenocysteine 5-Glutamyltransferase, EC 2.3.2.2
   Se-Methylselenocysteine + (5-L-Glutamyl)-peptide <-> 5-L-Glutamyl-Se-methylselenocysteine + Peptide  (cytosol)
   Genes: hpaz:K756_11830

64. gamma-glutamyltranspeptidase family protein, EC 2.3.2.2
   Leukotriene C4 + H2O <-> LTD4 + 2-Aminoglutaric acid  (cytosol)
   Genes: hpaz:K756_11830

65. Gamma Glutamyl Beta Aminopropiononitrile Amidohydrolase
   2-Aminoglutaric acid + H+ + L-3-Cyanoalanine -> gamma-Glutamyl-3-aminopropiononitrile + H2O + CO2  (cytosol)
   Genes: hpaz:K756_11830

66. 4-(phosphonooxy)threonine:NAD oxidoreductase, EC 1.1.1.262
   NAD + 4-(Phosphonooxy)-threonine -> NADH + CO2 + 3-Amino-2-oxopropyl phosphate  (cytosol)
   Genes: rhj:HZY79_12550

67. Udp-N-Acetyl-D-Galactosamine:D-Glucuronyl-N-Acetyl-1,3-Beta-D-Galactosaminylproteoglycan Beta-1,4-N-Acetylgalactosaminyltransferase, EC 2.4.1.175
   D-Glucuronyl-N-acetyl-1,3-beta-D-galactosaminylproteoglycan + UDP-N-acetyl-D-galactosamine <-> N-Acetyl-beta-D-galactosaminyl-1,4-beta-D-glucuronyl-N-acetyl-1,3- beta-D-galactosaminylproteoglycan + UDP  (cytosol)
   Genes: this:HZT40_01845

68. Alpha-D-Glucuronate:N-Acetyl-Beta-D-Galactosaminyl-(1->4)-Beta-D-Glucuronosyl-Proteoglycan 3-Beta-Glucuronosyltransferase, EC 2.4.1.226
   N-Acetyl-beta-D-galactosaminyl-(1->4)-beta-D- glucuronosylproteoglycan + UDPglucuronate <-> beta-D-Glucuronosyl-(1->3)-N-acetyl-beta-D-galactosaminyl-(1->4)- beta-D-glucuronosylproteoglycan + UDP  (cytosol)
   Genes: this:HZT40_01845

69. UDP-glucose:ditrans,octacis-undecaprenyl-phosphate glucose phosphotransferase, EC 2.7.8.31
   (2Z,6Z,10Z,14Z,18Z,22Z,26Z,30Z,34E,38E)-3,7,11,15,19,23,27,31,35,39,43-undecamethyltetratetraconta-2,6,10,14,18,22,26,30,34,38,42-undecaen-1-yl phosphate + UDP-glucose <-> alpha-D-Glucopyranosyl-diphospho-ditrans,octacis-undecaprenol + UMP  (cytosol)
   Genes: bic:LMTR13_09660 or bbt:BBta_1068

70. Purine-Nucleoside:Phosphate Ribosyltransferase, EC 2.4.2.1
   Purine + Ribose 1-phosphate -> Nebularine + Phosphate  (cytosol)
   Genes: apv:Apar_0977 or cchv:BTM20_00670 or cia:BEN51_03650

71. precorrin-6Y C5,15-methyltransferase (decarboxylating), EC 2.1.1.132
   Cobalt-precorrin 6B + 2 S-Adenosyl-L-methionine <-> Cobalt-precorrin 8 + CO2 + 2 S-Adenosyl-homocysteine + H+  (cytosol)
   Genes: emt:CPZ25_016745 or mbn:Mboo_1230

72. Methanol Hydrogen Peroxide Oxidoreductase, EC 1.11.1.21, 1.11.1.6, 1.11.1.7
   Methanol + H2O2 -> 2 H2O + Formaldehyde  (cytosol)
   Genes: rsa:RSal33209_0845 or cbt:CLH_1313

73. GDP-mannose:GlcA-beta-(1->2)-D-Man-alpha-(1->3)-D-Glc-beta-(1->4)-D-Glc-alpha-1-diphospho-ditrans,octacis-undecaprenol 4-beta-mannosyltransferase, EC 2.4.1.251
   D-GlcA-beta-(1->2)-D-Man-alpha-(1->3)-D-Glc-beta-(1->4)-D-Glc-alpha-1-diphospho-ditrans,octacis-undecaprenol + GDP-mannose <-> D-Man-beta-(1,4)- GlcA-beta-(1,2)-D-Man-alpha-(1,3)-D-Glc-beta-(1,4)-Glc-alpha-1-diphosphoundecaprenol + GDP  (cytosol)
   Genes: mik:FOE78_04005

74. 2-Propyn-1-al:NAD+ oxidoreductase, EC 1.2.1.3
   2-Propyn-1-al + H2O + NAD <-> Propynoate + NADH + 2 H+  (cytosol)
   Genes: cchv:BTM20_12745

75. 3alpha,7alpha-Dihydroxy-5beta-cholestan-26-al:NAD+ oxidoreductase, EC 1.2.1.3
   3alpha,7alpha-Dihydroxy-5beta-cholestan-26-al + H2O + NAD <-> 3alpha,7alpha-Dihydroxy-5beta-cholestanate + NADH + 2 H+  (cytosol)
   Genes: cchv:BTM20_12745

76. (2S)-2-amino-4-deoxychorismate:FMN oxidoreductase, EC 1.3.99.24
   2-amino-2-deoxyisochorismic acid + FMN -> 2-Amino-3-[(1-carboxyethenyl)oxy]benzoate + H+ + FMNH2  (cytosol)
   Genes: sgb:WQO_33810

77. Fructokinase, EC 2.7.1.1, 2.7.1.4
   ATP + D-Fructose <-> ADP + H+ + D-fructose-6-phosphate  (cytosol)
   Genes: cchv:BTM20_09920

78. Histidinol dehydrogenase, EC 1.1.1.23
   H2O + 2 NAD + L-Histidinol <-> 2 NADH + 3 H+ + L-Histidine  (cytosol)
   Genes: cbut:ATN24_13715

79. Alpha-Amylase, Amy3, Putative / 1,4-Alpha-D-Glucan Glucanohydrolase, Putative, EC 3.2.1.1
   Starch <-> Dextrin  (cytosol)
   Genes: badl:BADO_1639

80. Aconitate Hydratase, Glyoxysome, EC 4.2.1.3
   Citrate <-> Isocitrate  (cytosol)
   Genes: cia:BEN51_00495

81. Monocarboxylic acid amide amidohydrolase, EC 3.5.1.4
   Monocarboxylic acid amide + H2O <-> NH3 + Carboxylic acid  (cytosol)
   Genes: lagg:B0E33_10030

82. GDP-mannose:D-Glc-beta-(1->4)-Glc-alpha-1-diphospho-ditrans,octacis-undecaprenol 3-alpha-mannosyltransferase, EC 2.4.1.252
   D-Glc-beta-(1->4)-Glc-alpha-1-diphospho-ditrans,octacis-undecaprenol + GDP-mannose <-> D-Man-alpha-(1->3)-D-Glc-beta-(1->4)-D-Glc-alpha-1-diphospho-ditrans,octacis-undecaprenol + GDP  (cytosol)
   Genes: fes:HER31_17020

83. RNA transcription
   0.5 CTP + 0.5 UTP + 2 ATP + 0.5 GTP + H2O -> RNA transcription + 2 ADP + 2 Phosphate + PPi  (cytosol)

84. myristoyl-UDP-glucosyltransferase (monoglucosyl)
   1,2-Diacyl-sn-glycerol ditetradecanoyl + UDP-glucose <-> UDP + Monoglucosyl-1,2 dimyristoylglycerol  (cytosol)

85. myristoyl-UDP-glucosyltransferase (diglucosyl)
   UDP-glucose + Monoglucosyl-1,2 dimyristoylglycerol <-> UDP + Diglucosyl-1,2 dimyristoylglycerol  (cytosol)

86. diacylglycerol kinase (n-C16:0), EC 2.7.1.107
   1,2-Diacyl-sn-glycerol dihexadecanoyl + ATP <-> 1,2-dihexadecanoyl-sn-glycerol 3-phosphate + ADP  (cytosol)

87. CDP-Diacylglycerol pyrophostatase (n-C16:0), EC 3.6.1.26
   CDP-1,2-dihexadecanoylglycerol + H2O <-> CMP + H+ + 1,2-dihexadecanoyl-sn-glycerol 3-phosphate  (cytosol)

88. alcohol dehydrogenase [NAD(P)+], EC 1.1.1.71
   Fenchyl alcohol + NAD + H+ <-> (R)-(+)-Citronellal + NADH  (cytosol)

89. Aldehyde Dehydrogenase [Nad(P)+], EC 1.2.1.5
   H2O + NAD + (R)-(+)-Citronellal <-> NADH + Decanoate  (cytosol)

90. palmitoyl-UDP-glucosyltransferase (monoglucosyl)
   UDP-glucose + 1,2-Diacyl-sn-glycerol dihexadecanoyl <-> UDP + Monoglucosyl-1,2 dipalmitoylglycerol  (cytosol)

91. palmitoyl-UDP-glucosyltransferase (diglucosyl)
   UDP-glucose + Monoglucosyl-1,2 dipalmitoylglycerol <-> UDP + Diglucosyl-1,2 dipalmitoylglycerol  (cytosol)

92. DNA replication
   dATP + 0.5 dCTP + TTP + 0.5 dGTP + 4 ATP + H2O -> DNA replication + 4 ADP + 4 Phosphate + PPi  (cytosol)

93. Teichoic acid biosynthesis
   N-Acetyl-beta-D-mannosaminyl-1,4-N-acetyl-D- glucosaminyldiphosphoundecaprenol + CDPglycerol -> CMP + Teichoic acid  (cytosol)

94. Gram positive cell wall biosynthesis
   0.05 Teichoic acid + 1.5 generic peptidoglycan (mass) -> Cell Wall polymer  (cytosol)

95. Sodium Pump, EC 3.6.3.9, 7.2.2.l
   2 K+ [extracellular] + H2O [extracellular] + ATP [cytosol] + 3 Na+ [extracellular] <-> ADP [cytosol] + Phosphate [cytosol] + H+ [cytosol] + 2 K+ [cytosol] + 3 Na+ [cytosol]

96. Peptidoglycan synthesis
   Undecaprenyl-diphospho-N-acetylmuramoyl-(N-acetylglucosamine)-L-alanyl-gamma-D-glutamyl-L-lysyl-D-alanyl-D-alanine + Undecaprenyl-diphospho-N-acetylmuramoyl--N-acetylglucosamine-L-ala-D-glu-meso-2-6-diaminopimeloyl-D-ala-D-ala + 4 ATP + H2O -> generic peptidoglycan (mass) + Bactoprenyl diphosphate + 0.5 D-Alanine + 4 ADP + 4 Phosphate  (cytosol)

97. Nitrite:(acceptor) oxidoreductase, EC 1.7.99.4
   Nitrite + 2 Cytochrome c3+ + H2O <-> 2 Cytochrome c2+ + Nitrate + 3 H+  (cytosol)
   Genes: cchv:BTM20_07750 or cmar:IMCC12053_176 or atf:Ach5_36790

98. AMP,sulfite:(acceptor) oxidoreductase, EC 1.8.99.2
   AMP + 2 Cytochrome c3+ + Selenite <-> 2 Cytochrome c2+ + Adenylylselenate  (cytosol)
   Genes: ruj:E5Z56_09525

99. Ferrocytochrome C Oxygen Oxidoreductase
   3 O2 + 12 H+ + 4 Cytochrome c2+ <-> 6 H2O + 4 Cytochrome c3+  (cytosol)

100. ATP:adenylylsulfate 3'-phosphotransferase, EC 2.7.1.25
   Adenylylselenate + ATP <-> 3'-Phosphoadenylylselenate + ADP + H+  (cytosol)
   Genes: rop:ROP_09870 or nio:NITINOP_1277 or ipo:Ilyop_2848 or bob:GN304_01215 or brq:CIT40_27720 or brk:CWS35_01960

101. cardiolipin hydrolase (periplasm, n-C18:0)
   cardiolipin tetraoctadecanoyl + H2O <-> 1,2-dioctadecanoyl-sn-glycerol 3-phosphate + Phosphatidylglycerol dioctadecanoyl  (cytosol)

102. cardiolipin synthase (periplasmic, n-C18:0)
   2 Phosphatidylglycerol dioctadecanoyl <-> Glycerol + cardiolipin tetraoctadecanoyl  (cytosol)

Genes: ccb:Clocel_0798, cia:BEN51_01450, cia:BEN51_06925, tje:TJEJU_1010, ccb:Clocel_1232, csep:CP523_05010, cchv:BTM20_02920, cdj:BFC22_03470, ccb:Clocel_3523, roc:HF520_11085, aur:HMPREF9243_1865, cia:BEN51_01400, pms:KNP414_01230, bca:BCE_3666, tep:TepRe1_2403, bsun:A4G13_05035, gte:GTCCBUS3UF5_3280, btf:YBT020_06015, bwd:CT694_19335, cpo:COPRO5265_1143, gtn:GTNG_2805, cbut:ATN24_16165, cbol:CGC65_22710, cno:NT01CX_2157, roc:HF520_02550, csep:CP523_11625, csep:CP523_12995, cchv:BTM20_05550, pecq:AD017_30410, ceu:A7L45_09335, bcac:CGC64_06895, ntr:B0W44_10690, csep:CP523_04000, cchv:BTM20_11375, csep:CP523_12500, tep:TepRe1_0750, cia:BEN51_01520, cbe:Cbei_0212, nth:Nther_0884, ths:TES1_1455, emi:Emin_1130, ctc:CTC_02417, vai:BU251_04515, tsi:TSIB_1285, cpo:COPRO5265_0922, paej:H70737_20530, thz:CELL2_04050, tjr:TherJR_1765, mbak:MSBR3_0584, nap:C3L23_00405, nap:C3L23_05350, cpro:CPRO_18160, mev:Metev_1159, psuu:Psuf_074940, caby:Cabys_1654, kst:KSMBR1_1896, mhor:MSHOH_2111, neo:CYG48_04590, pcm:AY601_2202, sur:STAUR_2299, cazo:G3A45_04400, gba:J421_2715, roc:HF520_09145, rpc:RPC_0660, csep:CP523_03225, csep:CP523_03215, cchv:BTM20_04465, psor:RSJ16_13100, psor:RSJ16_13110, pfla:Pflav_073950, cia:BEN51_01740, cbt:CLH_1484, cchv:BTM20_11450, cchv:BTM20_07750, cmar:IMCC12053_176, atf:Ach5_36790, spsy:AZE41_07670, csep:CP523_02790, ain:Acin_0341, cchv:BTM20_09610, csr:Cspa_c23210, kst:KSMBR1_2007, dal:Dalk_2742, cpas:Clopa_3767, cbe:Cbei_4470, cchv:BTM20_06875, epo:Epro_0792, csep:CP523_10275, dwd:DSCW_49790, mhi:Mhar_2273, rop:ROP_09870, nio:NITINOP_1277, ipo:Ilyop_2848, bob:GN304_01215, brq:CIT40_27720, brk:CWS35_01960, puf:UFO1_0743, cjt:EG359_19780, dai:Desaci_0447, cchv:BTM20_00170, pdh:B9T62_02495, cbv:U729_2122, cia:BEN51_02570, cdy:F3K33_16460, psor:RSJ16_02715, bht:DIC78_10870, cbv:U729_2153, csep:CP523_10070, ctae:BGI42_05335, rxy:Rxyl_1354, noa:BKM31_32915, drc:G0Q07_01965, cbut:ATN24_15375, vbs:EGM51_15505, psf:PSE_3210, cia:BEN51_03375, cchv:BTM20_03625, cbk:CLL_A1832, marf:CJ739_2848, cpat:CLPA_c02340, bbf:BBB_0978, hpaz:K756_11830, ruj:E5Z56_09525, rhj:HZY79_12550, this:HZT40_01845, labp:FJ695_01545, mro:MROS_1678, bic:LMTR13_09660, bbt:BBta_1068, apv:Apar_0977, cchv:BTM20_00670, cia:BEN51_03650, emt:CPZ25_016745, mbn:Mboo_1230, cia:BEN51_08915, cia:BEN51_08920, rsa:RSal33209_0845, cbt:CLH_1313, shj:SHELI_v1c10390, mik:FOE78_04005, cia:BEN51_08925, cchv:BTM20_12745, cchv:BTM20_05360, mmw:Mmwyl1_0488, sgb:WQO_33810, cchv:BTM20_09920, esc:Entcl_0775, cbut:ATN24_13715, badl:BADO_1639, cia:BEN51_00495, lagg:B0E33_10030, fes:HER31_17020, tsg:HLK68_00345